Cardiolipin Biosynthesis CL(22:5(7Z,10Z,13Z,16Z,19Z)/18:1(9Z)/22:5(7Z,10Z,13Z,16Z,19Z)/18:2(9Z,12Z)) (SMP0080288, PW081304)

Organism: Bos taurus
Category: Metabolic

Reactions:
1. NADH + Dihydroxyacetone phosphate + Hydrogen Ion => NAD + Glycerol 3-phosphate; catalyst: Glycerol-3-phosphate dehydrogenase [NAD(+)], cytoplasmic (GPD1)
2. Clupanodonoyl-CoA + Glycerol 3-phosphate => Coenzyme A + LPA(22:5(7Z,10Z,13Z,16Z,19Z)/0:0); catalyst: Dihydroxyacetone phosphate acyltransferase (GNPAT)
3. Oleoyl-CoA + LPA(22:5(7Z,10Z,13Z,16Z,19Z)/0:0) => Coenzyme A + PA(22:5(7Z,10Z,13Z,16Z,19Z)/18:1(9Z)); catalyst: 1-acyl-sn-glycerol-3-phosphate acyltransferase delta (AGPAT4)
4. Transport: PA(22:5(7Z,10Z,13Z,16Z,19Z)/18:1(9Z)) [Mitochondrial Outer Membrane] => PA(22:5(7Z,10Z,13Z,16Z,19Z)/18:1(9Z)) [Mitochondrial Inner Membrane]
5. PA(22:5(7Z,10Z,13Z,16Z,19Z)/18:1(9Z)) + Cytidine triphosphate => CDP-DG(22:5(7Z,10Z,13Z,16Z,19Z)/18:1(9Z)) + Pyrophosphate; catalyst: Phosphatidate cytidylyltransferase 2 (CDS2); EC 2.7.7.41
6. CDP-DG(22:5(7Z,10Z,13Z,16Z,19Z)/18:1(9Z)) + Glycerol 3-phosphate => Cytidine monophosphate + PGP(22:5(7Z,10Z,13Z,16Z,19Z)/18:1(9Z)); catalyst: CDP-diacylglycerol--glycerol-3-phosphate 3-phosphatidyltransferase, mitochondrial (PGS1); EC 2.7.8.5
7. Water + PGP(22:5(7Z,10Z,13Z,16Z,19Z)/18:1(9Z)) => PG(22:5(7Z,10Z,13Z,16Z,19Z)/18:1(9Z)) + Phosphate; catalyst: Protein tyrosine phosphatase, mitochondrial 1 (PTPMT1)
8. CDP-DG(22:5(7Z,10Z,13Z,16Z,19Z)/18:2(9Z,12Z)) + PG(22:5(7Z,10Z,13Z,16Z,19Z)/18:1(9Z)) => Cytidine monophosphate + CL(22:5(7Z,10Z,13Z,16Z,19Z)/18:1(9Z)/22:5(7Z,10Z,13Z,16Z,19Z)/18:2(9Z,12Z)); catalyst: CRLS1 protein (CRLS1)

Linked pathways:
Glycolysis via Dihydroxyacetone phosphate

Proteins:
Glycerol-3-phosphate dehydrogenase [NAD(+)], cytoplasmic (GPD1, Q5EA88); Phosphatidate cytidylyltransferase 2 (CDS2, A0JNC1); Dihydroxyacetone phosphate acyltransferase (GNPAT, A4IF87); CDP-diacylglycerol--glycerol-3-phosphate 3-phosphatidyltransferase, mitochondrial (PGS1, Q2KJ28); CRLS1 protein (CRLS1, A5PJS7); Protein tyrosine phosphatase, mitochondrial 1 (PTPMT1, Q2NKZ7); 1-acyl-sn-glycerol-3-phosphate acyltransferase delta (AGPAT4, Q5E9R2)

Metabolites:
CDP-DG(22:5(7Z,10Z,13Z,16Z,19Z)/18:1(9Z)); CDP-DG(22:5(7Z,10Z,13Z,16Z,19Z)/18:2(9Z,12Z)); CL(22:5(7Z,10Z,13Z,16Z,19Z)/18:1(9Z)/22:5(7Z,10Z,13Z,16Z,19Z)/18:2(9Z,12Z)); Clupanodonoyl-CoA; Coenzyme A; Cytidine monophosphate; Cytidine triphosphate; Dihydroxyacetone phosphate; Glycerol 3-phosphate; Hydrogen Ion; LPA(22:5(7Z,10Z,13Z,16Z,19Z)/0:0); NAD; NADH; Oleoyl-CoA; PA(22:5(7Z,10Z,13Z,16Z,19Z)/18:1(9Z)); PG(22:5(7Z,10Z,13Z,16Z,19Z)/18:1(9Z)); PGP(22:5(7Z,10Z,13Z,16Z,19Z)/18:1(9Z)); Phosphate; Pyrophosphate; Water

Summary:
Cardiolipin (CL) is an important component of the inner mitochondrial membrane where it constitutes about 20% of the total lipid composition. It is essential for the optimal function of numerous enzymes that are involved in mitochondrial energy metabolism. (Wikipedia) Cardiolipin biosynthesis occurs mainly in the mitochondria, but there also exists an alternative synthesis route for CDP-diacylglycerol that takes place in the endoplasmic reticulum. This second route may supplement this pathway. All membrane-localized enzymes are coloured dark green in the image. First, dihydroxyacetone phosphate (or glycerone phosphate) from glycolysis is used by the cytosolic enzyme glycerol-3-phosphate dehydrogenase [NAD(+)] to synthesize sn-glycerol 3-phosphate. Second, the mitochondrial outer membrane enzyme glycerol-3-phosphate acyltransferase esterifies an acyl-group to the sn-1 position of sn-glycerol 3-phosphate to form 1-acyl-sn-glycerol 3-phosphate (lysophosphatidic acid or LPA). Third, the enzyme 1-acyl-sn-glycerol-3-phosphate acyltransferase converts LPA into phosphatidic acid (PA or 1,2-diacyl-sn-glycerol 3-phosphate) by esterifying an acyl-group to the sn-2 position of the glycerol backbone. PA is then transferred to the inner mitochondrial membrane to continue cardiolipin synthesis. Fourth, magnesium-dependent phosphatidate cytidylyltransferase catalyzes the conversion of PA into CDP-diacylglycerol. Fifth, CDP-diacylglycerol--glycerol-3-phosphate 3-phosphatidyltransferase synthesizes phosphatidylglycerophosphate (PGP). Sixth, phosphatidylglycerophosphatase and protein-tyrosine phosphatase dephosphorylates PGP to form phosphatidylglycerol (PG). Last, cardiolipin synthase catalyzes the synthesis of cardiolipin by transferring a phosphatidyl group from a second CDP-diacylglycerol to PG. It requires a divalent metal cation cofactor.